A KEGG organism pathway
Organism: Escherichia coli O103:H2 12009 (EHEC) (Prokaryotes > Bacteria > Enterobacteria > Escherichia) (part 2 of 2)
Projected from a reference pathway through KEGG orthologs, so not all of it need apply to this organism.

Reaction sequence 10:
3. 2-Oxo-3-hydroxy-4-phosphobutanoate <=> O-Phospho-4-hydroxy-L-threonine. O-Phospho-4-hydroxy-L-threonine + 2-Oxoglutarate <=> 2-Oxo-3-hydroxy-4-phosphobutanoate + L-Glutamate (R05085, EC 2.6.1.52). Catalysed by phosphoserine aminotransferase: serC (ECO103_0950).
4. O-Phospho-4-hydroxy-L-threonine => 2-Amino-3-oxo-4-phosphonooxybutyrate. O-Phospho-4-hydroxy-L-threonine + NAD+ <=> 2-Amino-3-oxo-4-phosphonooxybutyrate + NADH + H+ (R05681, EC 1.1.1.262). Catalysed by 4-hydroxythreonine-4-phosphate dehydrogenase: pdxA (ECO103_0055).
5. 2-Amino-3-oxo-4-phosphonooxybutyrate => 3-Amino-2-oxopropyl phosphate. 2-Amino-3-oxo-4-phosphonooxybutyrate <=> 3-Amino-2-oxopropyl phosphate + CO2 (R07406, EC 1.1.1.262). Catalysed by 4-hydroxythreonine-4-phosphate dehydrogenase: pdxA.
6. 3-Amino-2-oxopropyl phosphate => Pyridoxine phosphate. 3-Amino-2-oxopropyl phosphate + 1-Deoxy-D-xylulose 5-phosphate <=> Pyridoxine phosphate + Orthophosphate + 2 H2O (R05838, EC 2.6.99.2). Catalysed by pyridoxine 5-phosphate synthase: pdxJ (ECO103_3142).
7. Pyridoxine phosphate => Pyridoxal phosphate. Pyridoxine phosphate + Oxygen <=> Hydrogen peroxide + Pyridoxal phosphate (R00278, EC 1.4.3.5). Catalysed by pyridoxamine 5'-phosphate oxidase: pdxH (ECO103_1779).

Reaction sequence 11:
1. L-Glutamine => Carbamoyl phosphate. 2 ATP + L-Glutamine + HCO3- + H2O <=> 2 ADP + Orthophosphate + L-Glutamate + Carbamoyl phosphate (R00575, EC 6.3.5.5). Catalysed by carbamoyl-phosphate synthase large subunit: carB (ECO103_0034); carbamoyl-phosphate synthase small subunit: carA (ECO103_0033).
2. Carbamoyl phosphate => N-Carbamoyl-L-aspartate. Carbamoyl phosphate + L-Aspartate <=> Orthophosphate + N-Carbamoyl-L-aspartate (R01397, EC 2.1.3.2). Catalysed by aspartate carbamoyltransferase catalytic subunit: pyrB (ECO103_5042); aspartate carbamoyltransferase regulatory subunit: pyrI (ECO103_5041).
3. N-Carbamoyl-L-aspartate => (S)-Dihydroorotate. (S)-Dihydroorotate + H2O <=> N-Carbamoyl-L-aspartate (R01993, EC 3.5.2.3). Catalysed by dihydroorotase: pyrC (ECO103_1107).
4. (S)-Dihydroorotate => Orotate. (S)-Dihydroorotate + Quinone <=> Orotate + Hydroquinone (R01868, EC 1.3.5.2). Catalysed by dihydroorotate dehydrogenase: pyrD (ECO103_0991).
5. Orotate + 5-Phospho-alpha-D-ribose 1-diphosphate => Orotidine 5'-phosphate. Orotidine 5'-phosphate + Diphosphate <=> Orotate + 5-Phospho-alpha-D-ribose 1-diphosphate (R01870, EC 2.4.2.10). Catalysed by orotate phosphoribosyltransferase: pyrE (ECO103_4540).
6. Orotidine 5'-phosphate => UMP. Orotidine 5'-phosphate <=> UMP + CO2 (R00965, EC 4.1.1.23). Catalysed by orotidine-5'-phosphate decarboxylase: pyrF (ECO103_1444).

Reaction sequence 12:
1. UMP <=> UDP. ATP + UMP <=> ADP + UDP (R00158, EC 2.7.4.22). Catalysed by uridylate kinase: pyrH (ECO103_0169).
2. UDP <=> UTP. ATP + UDP <=> ADP + UTP (R00156, EC 2.7.4.6). Catalysed by nucleoside-diphosphate kinase: ndk (ECO103_3035).
3. UTP => CTP. ATP + UTP + Ammonia <=> ADP + Orthophosphate + CTP (R00571, EC 6.3.4.2). Catalysed by CTP synthase: pyrG (ECO103_3323). Alternatively: ATP + UTP + L-Glutamine + H2O <=> ADP + Orthophosphate + CTP + L-Glutamate (R00573, EC 6.3.4.2). Catalysed by CTP synthase: pyrG.
4. CTP <=> CDP. ATP + CDP <=> ADP + CTP (R00570, EC 2.7.4.6). Catalysed by nucleoside-diphosphate kinase: ndk.

Reaction sequence 13:
1. L-Aspartate => Iminoaspartate. L-Aspartate + Oxygen <=> Iminoaspartate + Hydrogen peroxide (R00481, EC 1.4.3.16). Catalysed by L-aspartate oxidase: nadB (ECO103_3152).
2. Iminoaspartate => Quinolinate. Quinolinate + 2 H2O + Orthophosphate <=> Iminoaspartate + Glycerone phosphate (R04292, EC 2.5.1.72). Catalysed by quinolinate synthase: nadA (ECO103_0738).
3. Quinolinate => Nicotinate D-ribonucleotide. Nicotinate D-ribonucleotide + Diphosphate + CO2 <=> Quinolinate + 5-Phospho-alpha-D-ribose 1-diphosphate (R03348, EC 2.4.2.19). Catalysed by nicotinate-nucleotide pyrophosphorylase (carboxylating): nadC (ECO103_0109).
4. Nicotinate D-ribonucleotide => Deamino-NAD+. ATP + Nicotinate D-ribonucleotide <=> Diphosphate + Deamino-NAD+ (R03005, EC 2.7.7.18). Catalysed by nicotinate-nucleotide adenylyltransferase: nadD (ECO103_0646).
5. Deamino-NAD+ => NAD+. ATP + Deamino-NAD+ + Ammonia <=> AMP + Diphosphate + NAD+ (R00189, EC 6.3.1.5). Catalysed by NAD+ synthase: nadE (ECO103_1933).

Reaction sequence 14:
1. L-Valine <=> 3-Methyl-2-oxobutanoic acid. L-Valine + 2-Oxoglutarate <=> 3-Methyl-2-oxobutanoic acid + L-Glutamate (R01214, EC 2.6.1.42). Catalysed by branched-chain amino acid aminotransferase: ilvE (ECO103_4394).
2. 3-Methyl-2-oxobutanoic acid => 2-Dehydropantoate. 5,10-Methylenetetrahydrofolate + 3-Methyl-2-oxobutanoic acid + H2O <=> Tetrahydrofolate + 2-Dehydropantoate (R01226, EC 2.1.2.11). Catalysed by 3-methyl-2-oxobutanoate hydroxymethyltransferase: panB (ECO103_0134).
3. 2-Dehydropantoate => (R)-Pantoate. (R)-Pantoate + NADP+ <=> 2-Dehydropantoate + NADPH + H+ (R02472, EC 1.1.1.169). Catalysed by 2-dehydropantoate 2-reductase: panE (ECO103_0399).
4. New starting compound: L-Aspartate => beta-Alanine. L-Aspartate <=> beta-Alanine + CO2 (R00489, EC 4.1.1.11). Catalysed by aspartate 1-decarboxylase: panD (ECO103_0131).
5. (R)-Pantoate + beta-Alanine => Pantothenate. ATP + (R)-Pantoate + beta-Alanine <=> AMP + Diphosphate + Pantothenate (R02473, EC 6.3.2.1). Catalysed by pantoate--beta-alanine ligase: panC (ECO103_0133).

Reaction sequence 15:
1. Pantothenate => D-4'-Phosphopantothenate. ATP + Pantothenate <=> ADP + D-4'-Phosphopantothenate (R03018, EC 2.7.1.33). Catalysed by type I pantothenate kinase: coaA (ECO103_4728).
2. D-4'-Phosphopantothenate => (R)-4'-Phosphopantothenoyl-L-cysteine. CTP + D-4'-Phosphopantothenate + L-Cysteine <=> CMP + Diphosphate + (R)-4'-Phosphopantothenoyl-L-cysteine (R04231, EC 6.3.2.5). Catalysed by phosphopantothenoylcysteine decarboxylase / phosphopantothenate---cysteine ligase: dfp (ECO103_4543).
3. (R)-4'-Phosphopantothenoyl-L-cysteine => Pantetheine 4'-phosphate. (R)-4'-Phosphopantothenoyl-L-cysteine <=> Pantetheine 4'-phosphate + CO2 (R03269, EC 4.1.1.36). Catalysed by phosphopantothenoylcysteine decarboxylase / phosphopantothenate---cysteine ligase: dfp.
4. Pantetheine 4'-phosphate => Dephospho-CoA. ATP + Pantetheine 4'-phosphate <=> Diphosphate + Dephospho-CoA (R03035, EC 2.7.7.3). Catalysed by pantetheine-phosphate adenylyltransferase: coaD (ECO103_4548).
5. Dephospho-CoA => CoA. ATP + Dephospho-CoA <=> ADP + CoA (R00130, EC 2.7.1.24). Catalysed by dephospho-CoA kinase: coaE (ECO103_0104).

Reaction sequence 16:
1. Pimeloyl-[acyl-carrier protein] => 8-Amino-7-oxononanoate. Pimeloyl-[acyl-carrier protein] + L-Alanine <=> 8-Amino-7-oxononanoate + Acyl-carrier protein + CO2 (R10124, EC 2.3.1.47). Catalysed by 8-amino-7-oxononanoate synthase: bioF (ECO103_0811), ECO103_3662.
2. New starting compound: Pimeloyl-CoA => 8-Amino-7-oxononanoate. Pimeloyl-CoA + L-Alanine <=> 8-Amino-7-oxononanoate + CoA + CO2 (R03210, EC 2.3.1.47). Catalysed by 8-amino-7-oxononanoate synthase: bioF, ECO103_3662.
3. 8-Amino-7-oxononanoate => 7,8-Diaminononanoate. S-Adenosyl-L-methionine + 8-Amino-7-oxononanoate <=> S-Adenosyl-4-methylthio-2-oxobutanoate + 7,8-Diaminononanoate (R03231, EC 2.6.1.62). Catalysed by adenosylmethionine---8-amino-7-oxononanoate aminotransferase: bioA (ECO103_0809).
4. 7,8-Diaminononanoate => Dethiobiotin. ATP + 7,8-Diaminononanoate + CO2 <=> ADP + Orthophosphate + Dethiobiotin (R03182, EC 6.3.3.3). Catalysed by dethiobiotin synthetase: bioD (ECO103_0813), ynfK (ECO103_1732).
5. Dethiobiotin => Biotin. Dethiobiotin + Sulfur donor + 2 S-Adenosyl-L-methionine + 2 e- + 2 H+ <=> Biotin + 2 L-Methionine + 2 5'-Deoxyadenosine (R01078, EC 2.8.1.6). Catalysed by biotin synthase: bioB (ECO103_0810).

Reaction sequence 17:
1. GTP => (8S)-3',8-Cyclo-7,8-dihydroguanosine 5'-triphosphate. GTP + S-Adenosyl-L-methionine + Reduced acceptor <=> (8S)-3',8-Cyclo-7,8-dihydroguanosine 5'-triphosphate + 5'-Deoxyadenosine + L-Methionine + Acceptor (R09394, EC 4.1.99.22). Catalysed by GTP 3',8-cyclase: moaA (ECO103_0816).
2. (8S)-3',8-Cyclo-7,8-dihydroguanosine 5'-triphosphate => Precursor Z. (8S)-3',8-Cyclo-7,8-dihydroguanosine 5'-triphosphate + H2O <=> Precursor Z + Diphosphate (R11372, EC 4.6.1.17). Catalysed by cyclic pyranopterin monophosphate synthase: moaC (ECO103_0818).
3. Precursor Z => Molybdopterin. Precursor Z + 2 Thiocarboxy-[sulfur-carrier protein] <=> Molybdopterin + 2 Sulfur-carrier protein (R09395, EC 2.8.1.12). Catalysed by molybdopterin synthase catalytic subunit: moaE (ECO103_0820).
4. Molybdopterin => Adenylated molybdopterin. ATP + Molybdopterin <=> Diphosphate + Adenylated molybdopterin (R09726, EC 2.7.7.75). Catalysed by molybdopterin adenylyltransferase: moaB (ECO103_0817); molybdopterin adenylyltransferase: mog (ECO103_0010).
5. Adenylated molybdopterin => Molybdoenzyme molybdenum cofactor. Adenylated molybdopterin + Molybdate <=> Molybdoenzyme molybdenum cofactor + AMP + H2O (R09735, EC 2.10.1.1). Catalysed by molybdopterin molybdotransferase: moeA (ECO103_0871).

Reaction sequence 18:
1. IMP => N6-(1,2-Dicarboxyethyl)-AMP. GTP + IMP + L-Aspartate <=> GDP + Orthophosphate + N6-(1,2-Dicarboxyethyl)-AMP (R01135, EC 6.3.4.4). Catalysed by adenylosuccinate synthase: purA (ECO103_4970).
2. N6-(1,2-Dicarboxyethyl)-AMP => AMP. N6-(1,2-Dicarboxyethyl)-AMP <=> Fumarate + AMP (R01083, EC 4.3.2.2). Catalysed by adenylosuccinate lyase: purB (ECO103_1255).
3. AMP => ADP. ATP + AMP <=> 2 ADP (R00127, EC 2.7.4.3). Catalysed by adenylate kinase: adk (ECO103_0450).
4. ADP => ATP. ATP + NDP <=> ADP + Nucleoside triphosphate (R00331, EC 2.7.4.6). Catalysed by nucleoside-diphosphate kinase: ndk.

Reaction sequence 19:
1. Octanoyl-[acp] => [Lipoyl-carrier protein E2]-N6-octanoyl-L-lysine. Octanoyl-[acp] + Lipoyl-carrier protein E2 <=> [Lipoyl-carrier protein E2]-N6-octanoyl-L-lysine + Acyl-carrier protein (R12427, EC 2.3.1.181). Catalysed by lipoyl(octanoyl) transferase: lipB (ECO103_0637).
2. [Lipoyl-carrier protein E2]-N6-octanoyl-L-lysine => Enzyme N6-(dihydrolipoyl)lysine. [Lipoyl-carrier protein E2]-N6-octanoyl-L-lysine + [Fe-S] cluster scaffold protein carrying a [4Fe-4S]2+ cluster + 2 S-Adenosyl-L-methionine + 2 Reduced [2Fe-2S] ferredoxin + 8 H+ <=> Enzyme N6-(dihydrolipoyl)lysine + [Fe-S] cluster scaffold protein + 2 Hydrogen sulfide + 4 Fe2+ + 2 L-Methionine + 2 5'-Deoxyadenosine + 2 Oxidized [2Fe-2S] ferredoxin (R12423, EC 2.8.1.8). Catalysed by lipoyl synthase: lipA (ECO103_0635).
3. From the substrate of step 1: Octanoyl-[acp] => [Glycine cleavage system H]-N6-octanoyl-L-lysine. Octanoyl-[acp] + Glycine cleavage system H <=> [Glycine cleavage system H]-N6-octanoyl-L-lysine + Acyl-carrier protein (R12428, EC 2.3.1.181). Catalysed by lipoyl(octanoyl) transferase: lipB.
4. [Glycine cleavage system H]-N6-octanoyl-L-lysine => Dihydrolipoylprotein. [Glycine cleavage system H]-N6-octanoyl-L-lysine + [Fe-S] cluster scaffold protein carrying a [4Fe-4S]2+ cluster + 2 S-Adenosyl-L-methionine + 2 Reduced [2Fe-2S] ferredoxin + 8 H+ <=> Dihydrolipoylprotein + [Fe-S] cluster scaffold protein + 2 Hydrogen sulfide + 4 Fe2+ + 2 L-Methionine + 2 5'-Deoxyadenosine + 2 Oxidized [2Fe-2S] ferredoxin (R12424, EC 2.8.1.8). Catalysed by lipoyl synthase: lipA.

Reaction sequence 20:
1. L-Glutamate => gamma-L-Glutamyl-L-cysteine. ATP + L-Glutamate + L-Cysteine <=> ADP + Orthophosphate + gamma-L-Glutamyl-L-cysteine (R00894, EC 6.3.2.2). Catalysed by glutamate---cysteine ligase: gshA (ECO103_3228).
2. gamma-L-Glutamyl-L-cysteine => Glutathione. ATP + gamma-L-Glutamyl-L-cysteine + Glycine <=> ADP + Orthophosphate + Glutathione (R00497, EC 6.3.2.3). Catalysed by glutathione synthase: gshB (ECO103_3527).

Reaction sequence 21 (genes listed for only part of it):
1. Cob(II)yrinate a,c diamide => Adenosyl cobyrinate a,c diamide. 2 ATP + 2 Cob(II)yrinate a,c diamide + [Reduced NADPH---hemoprotein reductase] <=> 2 Triphosphate + 2 Adenosyl cobyrinate a,c diamide + [Oxidized NADPH---hemoprotein reductase] (R12184, EC 2.5.1.17). Catalysed by cob(I)alamin adenosyltransferase: btuR (ECO103_1431).
2. Adenosyl cobyrinate a,c diamide => Adenosyl cobyrinate hexaamide. Reaction R05225. No gene is listed for this step.
3. Adenosyl cobyrinate hexaamide => Adenosyl cobinamide. Reaction R07302. No gene is listed for this step.
4. Adenosyl cobinamide => Adenosyl cobinamide phosphate. Adenosyl cobinamide + ATP <=> Adenosyl cobinamide phosphate + ADP (R05221, EC 2.7.1.156). Catalysed by adenosylcobinamide kinase / adenosylcobinamide-phosphate guanylyltransferase: cobU (ECO103_2454). Alternatively: Adenosyl cobinamide + GTP <=> Adenosyl cobinamide phosphate + GDP (R06558, EC 2.7.1.156). Catalysed by adenosylcobinamide kinase / adenosylcobinamide-phosphate guanylyltransferase: cobU.
5. Adenosyl cobinamide phosphate => Adenosine-GDP-cobinamide. Adenosyl cobinamide phosphate + GTP <=> Adenosine-GDP-cobinamide + Diphosphate (R05222, EC 2.7.7.62). Catalysed by adenosylcobinamide kinase / adenosylcobinamide-phosphate guanylyltransferase: cobU.
6. New starting compound: Dimethylbenzimidazole => N1-(5-Phospho-alpha-D-ribosyl)-5,6-dimethylbenzimidazole. Nicotinate D-ribonucleotide + Dimethylbenzimidazole <=> Nicotinate + N1-(5-Phospho-alpha-D-ribosyl)-5,6-dimethylbenzimidazole + H+ (R04148, EC 2.4.2.21). Catalysed by nicotinate-nucleotide--dimethylbenzimidazole phosphoribosyltransferase: cobT (ECO103_2452).
7. N1-(5-Phospho-alpha-D-ribosyl)-5,6-dimethylbenzimidazole => alpha-Ribazole. N1-(5-Phospho-alpha-D-ribosyl)-5,6-dimethylbenzimidazole + H2O <=> alpha-Ribazole + Orthophosphate (R04594, EC 3.1.3.73). Catalysed by alpha-ribazole phosphatase: cobC (ECO103_0645).
8. Adenosine-GDP-cobinamide + alpha-Ribazole => Cobamide coenzyme. Cobamide coenzyme + GMP <=> Adenosine-GDP-cobinamide + alpha-Ribazole (R05223, EC 2.7.8.26). Catalysed by adenosylcobinamide-GDP ribazoletransferase: cobS (ECO103_2453).

Reaction sequence 22 (genes listed for only part of it):
1. Tetrahydrofolate => 5,10-Methylenetetrahydrofolate. 5,10-Methylenetetrahydrofolate + Glycine + H2O <=> Tetrahydrofolate + L-Serine (R00945, EC 2.1.2.1). Catalysed by glycine hydroxymethyltransferase: glyA (ECO103_3072).
2. 5,10-Methylenetetrahydrofolate <=> 5,10-Methenyltetrahydrofolate. 5,10-Methylenetetrahydrofolate + NADP+ <=> 5,10-Methenyltetrahydrofolate + NADPH (R01220, EC 1.5.1.5). Catalysed by methylenetetrahydrofolate dehydrogenase (NADP+) / methenyltetrahydrofolate cyclohydrolase: folD (ECO103_0501).
3. 5,10-Methenyltetrahydrofolate <=> 10-Formyltetrahydrofolate. 5,10-Methenyltetrahydrofolate + H2O <=> 10-Formyltetrahydrofolate + H+ (R01655, EC 3.5.4.9). Catalysed by methylenetetrahydrofolate dehydrogenase (NADP+) / methenyltetrahydrofolate cyclohydrolase: folD.
4. 10-Formyltetrahydrofolate => Tetrahydrofolate. Reaction R00943. No gene is listed for this step.

Further reactions:
- Coproporphyrin III => Fe-coproporphyrin III. Fe-coproporphyrin III + 2 H+ <=> Coproporphyrin III + Fe2+ (R11329, EC 4.99.1.9). Catalysed by protoporphyrin/coproporphyrin ferrochelatase: hemH.
- D-Fructose 6-phosphate => D-Mannose 6-phosphate. D-Mannose 6-phosphate <=> D-Fructose 6-phosphate (R00772, EC 5.3.1.8). Catalysed by mannose-6-phosphate isomerase: manA (ECO103_1753).
- D-Glucose 1-phosphate => UDP-glucose. UTP + D-Glucose 1-phosphate <=> Diphosphate + UDP-glucose (R00289, EC 2.7.7.9). Catalysed by UTP--glucose-1-phosphate uridylyltransferase: galU (ECO103_1338), galF (ECO103_2521).
- UDP-glucose => UDP-glucuronate. UDP-glucose + H2O + 2 NAD+ <=> UDP-glucuronate + 2 NADH + 2 H+ (R00286, EC 1.1.1.22). Catalysed by UDPglucose 6-dehydrogenase: ugd (ECO103_2507).
- beta-D-Glucuronoside => D-Glucuronate. H2O + beta-D-Glucuronoside <=> D-Glucuronate + Alcohol (R01478, EC 3.2.1.31). Catalysed by beta-glucuronidase: gusA (ECO103_1757).
- Thiamin monophosphate => Thiamine. Thiamin monophosphate + H2O <=> Thiamine + Orthophosphate (R02135, EC 3.1.3.1). Catalysed by alkaline phosphatase: phoA.
- 8-Amino-7-(carboxyamino)nonanoate => Dethiobiotin. 8-Amino-7-(carboxyamino)nonanoate + ATP <=> Dethiobiotin + ADP + Orthophosphate (R12934, EC 6.3.3.3). Catalysed by dethiobiotin synthetase: bioD, ynfK.
- Chorismate => 4-Amino-4-deoxychorismate. Chorismate + L-Glutamine <=> 4-Amino-4-deoxychorismate + L-Glutamate (R01716, EC 2.6.1.85). Catalysed by para-aminobenzoate synthetase component II: pabA (ECO103_4079); para-aminobenzoate synthetase component I: pabB (ECO103_2001).
- 4-Amino-4-deoxychorismate => 4-Aminobenzoate. 4-Amino-4-deoxychorismate <=> 4-Aminobenzoate + Pyruvate (R05553, EC 4.1.3.38). Catalysed by 4-amino-4-deoxychorismate lyase: pabC (ECO103_1141).
- Phylloquinone => Phylloquinol. Phylloquinone + NADH + H+ <=> Phylloquinol + NAD+ (R03816, EC 1.6.5.2). Catalysed by NAD(P)H dehydrogenase (quinone): wrbA (ECO103_1050); NAD(P)H dehydrogenase (quinone): ytfG (ECO103_5010).
- Heme => Heme O. Heme + H2O + trans,trans-Farnesyl diphosphate <=> Heme O + Diphosphate (R07411, EC 2.5.1.141). Catalysed by heme o synthase: cyoE (ECO103_0405).
- GTP => 7,8-Dihydroneopterin 3'-triphosphate. GTP + H2O <=> 7,8-Dihydroneopterin 3'-triphosphate + Formate (R00424, EC 3.5.4.16). Catalysed by GTP cyclohydrolase IA: folE.
- 7,8-Dihydroneopterin 3'-triphosphate => 6-Pyruvoyltetrahydropterin. 7,8-Dihydroneopterin 3'-triphosphate <=> 6-Pyruvoyltetrahydropterin + Triphosphate (R04286, EC 4.2.3.12). Catalysed by 6-pyruvoyltetrahydropterin/6-carboxytetrahydropterin synthase: ygcM (ECO103_3309), ECO103_5074.
- 4-Methyl-5-(2-phosphooxyethyl)thiazole + 4-Amino-5-hydroxymethyl-2-methylpyrimidine diphosphate => Thiamin monophosphate. 4-Amino-5-hydroxymethyl-2-methylpyrimidine diphosphate + 4-Methyl-5-(2-phosphooxyethyl)thiazole <=> Diphosphate + Thiamin monophosphate (R03223, EC 2.5.1.3). Catalysed by thiamine-phosphate pyrophosphorylase: thiE.
- Menaquinone => Menaquinol. Menaquinone + H+ + NADH <=> Menaquinol + NAD+ (R02964, EC 1.6.5.2). Catalysed by NAD(P)H dehydrogenase (quinone): wrbA; NAD(P)H dehydrogenase (quinone): ytfG.
- NAD+ => NADP+. ATP + NAD+ <=> ADP + NADP+ (R00104, EC 2.7.1.23). Catalysed by NAD+ kinase: yfjB (ECO103_3189).
- Dihydrofolate <=> Folate. Dihydrofolate + NAD+ <=> Folate + NADH + H+ (R02235, EC 1.5.1.3). Catalysed by dihydrofolate reductase: folA.
- Folate => Tetrahydrofolate. Tetrahydrofolate + 2 NAD+ <=> Folate + 2 NADH + 2 H+ (R00937, EC 1.5.1.3). Catalysed by dihydrofolate reductase: folA.
- Tetrahydrofolate <=> THF-L-glutamate. ATP + Tetrahydrofolate + L-Glutamate <=> ADP + Orthophosphate + THF-L-glutamate (R00942, EC 6.3.2.17). Catalysed by dihydrofolate synthase / folylpolyglutamate synthase: folC.
- Folate => Tetrahydrofolate. Tetrahydrofolate + 2 NADP+ <=> Folate + 2 NADPH + 2 H+ (R00940, EC 1.5.1.3). Catalysed by dihydrofolate reductase: folA.
- Dihydrofolate <=> Folate. Dihydrofolate + NADP+ <=> Folate + NADPH + H+ (R02236, EC 1.5.1.3). Catalysed by dihydrofolate reductase: folA.
- 4-Amino-5-hydroxymethyl-2-methylpyrimidine => 4-Amino-2-methyl-5-(phosphooxymethyl)pyrimidine. ATP + 4-Amino-5-hydroxymethyl-2-methylpyrimidine <=> ADP + 4-Amino-2-methyl-5-(phosphooxymethyl)pyrimidine (R03471, EC 2.7.1.49). Catalysed by hydroxymethylpyrimidine/phosphomethylpyrimidine kinase: thiD.
- 5-(2-Hydroxyethyl)-4-methylthiazole => 4-Methyl-5-(2-phosphooxyethyl)thiazole. ATP + 5-(2-Hydroxyethyl)-4-methylthiazole <=> ADP + 4-Methyl-5-(2-phosphooxyethyl)thiazole (R04448, EC 2.7.1.50). Catalysed by hydroxyethylthiazole kinase: thiM (ECO103_2580).
- Enzyme N6-(dihydrolipoyl)lysine <=> Enzyme N6-(lipoyl)lysine. Enzyme N6-(dihydrolipoyl)lysine + NAD+ <=> Enzyme N6-(lipoyl)lysine + NADH + H+ (R07618, EC 1.8.1.4). Catalysed by dihydrolipoyl dehydrogenase: lpd (ECO103_0116).
- Pyridoxal <=> Pyridoxal phosphate. ATP + Pyridoxal <=> ADP + Pyridoxal phosphate (R00174, EC 2.7.1.35). Catalysed by pyridoxine kinase: pdxY (ECO103_1777), pdxK (ECO103_2937).
- L-Methionine => S-Adenosyl-L-methionine. Orthophosphate + Diphosphate + S-Adenosyl-L-methionine <=> ATP + L-Methionine + H2O (R00177, EC 2.5.1.6). Catalysed by S-adenosylmethionine synthetase: metK (ECO103_3522).
- Nicotinamide => Nicotinate. Nicotinamide + H2O <=> Nicotinate + Ammonia (R01268, EC 3.5.1.19). Catalysed by nicotinamidase/pyrazinamidase: pncA (ECO103_1962).
- Nicotinate => Nicotinate D-ribonucleotide. Nicotinate D-ribonucleotide + Diphosphate + ADP + Orthophosphate <=> Nicotinate + 5-Phospho-alpha-D-ribose 1-diphosphate + ATP + H2O + H+ (R01724, EC 6.3.4.21). Catalysed by nicotinate phosphoribosyltransferase: pncB (ECO103_0976).
- Cob(I)alamin => Cobamide coenzyme. ATP + Cob(I)alamin <=> Triphosphate + Cobamide coenzyme (R01492, EC 2.5.1.154, 2.5.1.17). Catalysed by ethanolamine utilization cobalamin adenosyltransferase: eutT (ECO103_2968); cob(I)alamin adenosyltransferase: btuR.
- Pyridoxine <=> Pyridoxine phosphate. ATP + Pyridoxine <=> ADP + Pyridoxine phosphate (R01909, EC 2.7.1.35). Catalysed by pyridoxine kinase: pdxY, pdxK.
- L-Cysteine => [Enzyme]-S-sulfanylcysteine. [Enzyme]-cysteine + L-Cysteine <=> [Enzyme]-S-sulfanylcysteine + L-Alanine (R07460, EC 2.8.1.7). Catalysed by cysteine desulfurase: iscS (ECO103_3047).
- Octanoic acid => [Lipoyl-carrier protein E2]-N6-octanoyl-L-lysine. ATP + Octanoic acid + Lipoyl-carrier protein E2 <=> [Lipoyl-carrier protein E2]-N6-octanoyl-L-lysine + AMP + Diphosphate (R12429, EC 6.3.1.20). Catalysed by lipoate---protein ligase: lplA (ECO103_5247).
- 7,8-Dihydrobiopterin => Tetrahydrobiopterin. Tetrahydrobiopterin + NADP+ <=> 7,8-Dihydrobiopterin + NADPH + H+ (R11765, EC 1.5.1.3). Catalysed by dihydrofolate reductase: folA.
- THF-polyglutamate <=> THF-polyglutamate. ATP + THF-polyglutamate(n) + L-Glutamate <=> ADP + Orthophosphate + THF-polyglutamate(n+1) (R04241, EC 6.3.2.17). Catalysed by dihydrofolate synthase / folylpolyglutamate synthase: folC.

Other genes on the map:
- yhbT (ECO103_3906): predicted lipid carrier protein [K24843]

This pathway is Biosynthesis of cofactors - Escherichia coli O103:H2 12009 (EHEC).
KEGG pathway eoh01240

Modules complete in this genome:
- Riboflavin biosynthesis, plants and bacteria, GTP => riboflavin/FMN/FAD (M00125)
- Tetrahydrofolate biosynthesis, GTP => THF (M00126)
- Thiamine biosynthesis, prokaryotes, AIR (+ DXP/tyrosine) => TMP/TPP (M00127)
- Adenine ribonucleotide biosynthesis, IMP => ADP,ATP (M00049)
- De novo pyrimidine biosynthesis, glutamine (+ PRPP) => UMP (M00051)
- Pyrimidine ribonucleotide biosynthesis, UMP => UDP/UTP,CDP/CTP (M00052)
- NAD biosynthesis, aspartate => quinolinate => NAD (M00115)
- Menaquinone biosynthesis, chorismate (+ polyprenyl-PP) => menaquinol (M00116)
- Ubiquinone biosynthesis, prokaryotes, chorismate (+ polyprenyl-PP) => ubiquinol (M00117)
- Glutathione biosynthesis, glutamate => glutathione (M00118)
- Pantothenate biosynthesis, valine/L-aspartate => pantothenate (M00119)
- Coenzyme A biosynthesis, pantothenate => CoA (M00120)
- Heme biosynthesis, plants and bacteria, glutamate => heme (M00121)
- Biotin biosynthesis, pimeloyl-ACP/CoA => biotin (M00123)
- Pyridoxal phosphate biosynthesis, erythrose-4P => pyridoxal-P (M00124)
- Pimeloyl-ACP biosynthesis, BioC-BioH pathway, malonyl-ACP => pimeloyl-ACP (M00572)
- Siroheme biosynthesis, glutamyl-tRNA => siroheme (M00846)
- Lipoic acid biosynthesis, plants and bacteria, octanoyl-ACP => dihydrolipoyl-E2/H (M00881)
- Molybdenum cofactor biosynthesis, GTP => molybdenum cofactor (M00880)
- Ubiquinone biosynthesis, O2-independent, prokaryotes, chorismate (+ polyprenyl-PP) => ubiquinol (M00989)
